One subsystem of Path2Models BMID000000142826, a genome-scale metabolic model of Enterococcus faecalis (strain 62): 15 reactions and 29 genes.
The model assigns no subsystems; reactions are grouped by the KEGG pathway of their KEGG reaction, so a group may be only a fragment of its pathway. Arrows are two-way because the pipeline did not curate directions.

1. Acetyl-CoA:acetyl-CoA C-acetyltransferase, EC 2.3.1.16, 2.3.1.9
   CoA + acetoacetyl-CoA(4-) ⇌ 2 acetyl-CoA(4-)  (intracellular)
   Genes: EF62_1815

2. acetyl-CoA:phosphate acetyltransferase, EC 2.3.1.8
   CoA + acetyl phosphate(2-) ⇌ acetyl-CoA(4-) + phosphate  (intracellular)
   Genes: EF62_1322

3. Acetyl-CoA:carbon-dioxide ligase (ADP-forming), EC 6.4.1.2
   H(+) + malonyl-CoA(5-) + ADP + phosphate ⇌ acetyl-CoA(4-) + ATP + bicarbonate  (intracellular)
   Genes: EF62_2972 or EF62_2973 or EF62_2974 or EF62_2976

4. Pyruvate:carbon-dioxide ligase (ADP-forming), EC 6.4.1.1
   pyruvate + ATP + bicarbonate ⇌ H(+) + oxaloacetate + ADP + phosphate  (intracellular)
   Genes: EF62_2675 or EF62_0376 or EF62_0383

5. acetyl-CoA:oxaloacetate C-acetyltransferase [(pro-S)-carboxymethyl-forming, ADP-phosphorylating], EC 2.3.3.8, 4.1.3.6
   CoA + citrate + ATP ⇌ acetyl-CoA(4-) + oxaloacetate + ADP + phosphate  (intracellular)
   Genes: EF62_0378 or EF62_0379 or EF62_0380

6. pyruvate:ferredoxin 2-oxidoreductase (CoA-acetylating), EC 1.2.7.-, 1.2.7.1
   H(+) + CO(2) + reduced ferredoxin + acetyl-CoA(4-) ⇌ CoA + oxidized ferredoxin + pyruvate  (intracellular)
   Genes: EF62_1804 or EF62_1805 or EF62_1806 or EF62_1807 or EF62_1995 or EF62_2039 or EF62_2458 or EF62_2730

7. 2-oxoglutarate:ferredoxin oxidoreductase (decarboxylating), EC 1.2.7.3
   2 H(+) + CO(2) + 2 reduced ferredoxin + succinyl-CoA(5-) ⇌ CoA + 2 oxidized ferredoxin + 2-oxoglutarate  (intracellular)
   Genes: EF62_1807 or EF62_2039

8. ATP:pyruvate,phosphate phosphotransferase, EC 2.7.9.1
   pyruvate + ATP + phosphate ⇌ H(+) + diphosphate(3-) + AMP + phosphoenolpyruvate  (intracellular)
   Genes: EF62_1458

9. ATP:pyruvate,water phosphotransferase, EC 2.7.9.2
   H2O + pyruvate + ATP ⇌ 2 H(+) + AMP + phosphoenolpyruvate + phosphate  (intracellular)
   Genes: EF62_1484

10. ATP:acetate phosphotransferase, EC 2.7.2.1, 2.7.2.15
   acetyl phosphate(2-) + ADP ⇌ acetate + ATP  (intracellular)
   Genes: EF62_2343

11. Succinate:(acceptor) oxidoreductase, EC 1.3.5.1, 1.3.99.1
   H(+) + succinate(2-) + FAD ⇌ H(+) + FADH2 + fumarate(2-)  (intracellular)
   Genes: EF62_2728

12. 5,10-methylenetetrahydrofolate:NADP+ oxidoreductase, EC 1.5.1.5
   (6R)-5,10-methylenetetrahydrofolate + NADP(+) ⇌ (6R)-5,10-methenyltetrahydrofolate + NADPH  (intracellular)
   Genes: EF62_1413

13. 5,10-Methenyltetrahydrofolate 5-hydrolase (decyclizing), EC 3.5.4.9, 6.3.4.3
   H2O + (6R)-5,10-methenyltetrahydrofolate ⇌ H(+) + 10-formyltetrahydrofolate(2-)  (intracellular)
   Genes: EF62_1413

14. Formate:tetrahydrofolate ligase (ADP-forming), EC 3.5.4.9, 6.3.4.3
   ATP + formate + (6S)-5,6,7,8-tetrahydrofolate ⇌ 10-formyltetrahydrofolate(2-) + ADP + phosphate  (intracellular)
   Genes: EF62_2101 or EF62_2152 or EF62_2153

15. formate:NADP+ oxidoreductase, EC 1.2.1.2, 1.2.1.43
   formate + NADP(+) ⇌ CO(2) + NADPH  (intracellular)
   Genes: EF62_1842

Subsystem: Carbon fixation pathways in prokaryotes